UMP biosynthesis I in an organism or community that the file does not name
Subsystem of genome5 (anttonalberdi/metadeep), a genome-scale metabolic model of an organism or community that the file does not name. It holds 6 reactions and 8 genes.
The model file names no subsystems; reactions are grouped by the subsystem or pathway that their identifiers have in BiGG, VMH, KEGG or MetaCyc, so a group may be only a fragment of its pathway.

reaction | equation | compartment | EC | gene rule | PMID
CARBPSYN-RXN: carbamoyl phosphate synthetase | 2 ATP + L-glutamine + hydrogencarbonate + H2O => L-glutamate + carbamoyl phosphate + 2 ADP + phosphate + 2 H+ | cytosol | - | (NODE_5_length_343829_cov_14.104202_204) or (NODE_5_length_343829_cov_14.104202_203) | -
ASPCARBTRANS-RXN: aspartate carbamoyltransferase | L-aspartate + carbamoyl phosphate => H+ + N-carbamoyl-L-aspartate + phosphate | cytosol | - | NODE_5_length_343829_cov_14.104202_197 | -
DIHYDROOROT-RXN: dihydroorotase | H+ + N-carbamoyl-L-aspartate => (S)-dihydroorotate + H2O | cytosol | - | NODE_5_length_343829_cov_14.104202_205 | -
DIHYDROOROTATE-DEHYDROGENASE-RXN: dihydroorotate dehydrogenase | an electron-transfer quinone + (S)-dihydroorotate => an electron-transfer quinol + orotate | cytosol | - | (NODE_5_length_343829_cov_14.104202_201) or (NODE_2_length_382724_cov_13.584793_55) | -
OROPRIBTRANS-RXN: orotate phosphoribosyltransferase | 5-phospho-α-D-ribose 1-diphosphate + orotate => orotidine 5'-phosphate + diphosphate | cytosol | - | NODE_5_length_343829_cov_14.104202_198 | -
OROTPDECARB-RXN: orotidine-5'-phosphate decarboxylase | orotidine 5'-phosphate + H+ => UMP + CO2 | cytosol | - | (NODE_5_length_343829_cov_14.104202_198) or (NODE_5_length_343829_cov_14.104202_200) | -

Genes: NODE_5_length_343829_cov_14.104202_197, NODE_5_length_343829_cov_14.104202_205, NODE_5_length_343829_cov_14.104202_204, NODE_5_length_343829_cov_14.104202_203, NODE_5_length_343829_cov_14.104202_198, NODE_5_length_343829_cov_14.104202_200, NODE_5_length_343829_cov_14.104202_201, NODE_2_length_382724_cov_13.584793_55